Dechloromonas_aromatica_RCB_SEED_model (elenagasl/regolith-fertilization-models): Transport
Organism: Dechloromonas aromatica RCB
71 reactions and 77 genes.
The model file names no subsystems; reactions are grouped by the subsystem or pathway that their identifiers have in BiGG, VMH, KEGG or MetaCyc, so a group may be only a fragment of its pathway.

1. Transport of dicarboxylates extracellular, EC 2.A.56.-.-
   H+ [extracellular_0] + Fumarate [extracellular_0] <-> H+ [cytosol_0] + Fumarate [cytosol_0]
   Genes: (fig|159087.6.peg.3376 or fig|159087.6.peg.2972 or fig|159087.6.peg.3558) or fig|159087.6.peg.4170 or fig|159087.6.peg.485

2. Transport of succinate extracellular, EC 2.A.56.-.-
   Succinate [extracellular_0] + H+ [extracellular_0] <-> Succinate [cytosol_0] + H+ [cytosol_0]
   Genes: (fig|159087.6.peg.3376 or fig|159087.6.peg.2972 or fig|159087.6.peg.3558) or fig|159087.6.peg.4170 or fig|159087.6.peg.485

3. Lead (Pb+2) ABC transporter
   H2O [cytosol_0] + ATP [cytosol_0] + Pb [cytosol_0] -> ADP [cytosol_0] + Phosphate [cytosol_0] + H+ [cytosol_0] + Pb [extracellular_0]
   Genes: fig|159087.6.peg.2262 or fig|159087.6.peg.2252 or fig|159087.6.peg.2610 or fig|159087.6.peg.1823 or fig|159087.6.peg.1049 or fig|159087.6.peg.1839

4. phosphate ABC transporter permease protein
   PPi [cytosol_0] + H+ [cytosol_0] -> PPi [extracellular_0] + H+ [extracellular_0]
   Genes: fig|159087.6.peg.1122 or fig|159087.6.peg.689

5. salicin transport via PEP:Pyr PTS
   Phosphoenolpyruvate [cytosol_0] + Salicin [extracellular_0] <-> Pyruvate [cytosol_0] + Salicin-6P [cytosol_0]
   Genes: unknown genes and fig|159087.6.peg.4072 and unknown genes

6. D-glucosamine transport via PEP:Pyr PTS
   Phosphoenolpyruvate [cytosol_0] + GLUM [extracellular_0] <-> Pyruvate [cytosol_0] + D-Glucosamine phosphate [cytosol_0]
   Genes: fig|159087.6.peg.4072 and unknown gene

7. D-fructose transport via PEP:Pyr PTS
   Phosphoenolpyruvate [cytosol_0] + D-Fructose [extracellular_0] <-> Pyruvate [cytosol_0] + D-fructose-1-phosphate [cytosol_0]
   Genes: unknown genes and fig|159087.6.peg.4072

8. mannitol transport via PEP:Pyr PTS
   Phosphoenolpyruvate [cytosol_0] + D-Mannitol [extracellular_0] <-> Pyruvate [cytosol_0] + D-mannitol-1-phosphate [cytosol_0]
   Genes: fig|159087.6.peg.4072 and unknown genes

9. maltose transport via PEP:Pyr PTS
   Phosphoenolpyruvate [cytosol_0] + Maltose [extracellular_0] <-> Pyruvate [cytosol_0] + maltose-6-phosphate [cytosol_0]
   Genes: unknown genes and fig|159087.6.peg.4072

10. sucrose transport via PEP:Pyr PTS
   Phosphoenolpyruvate [cytosol_0] + Sucrose [extracellular_0] <-> Pyruvate [cytosol_0] + 6-Phosphosucrose [cytosol_0]
   Genes: unknown genes and fig|159087.6.peg.4072

11. Galactitol transport via PEP:Pyr PTS
   Phosphoenolpyruvate [cytosol_0] + Dulcose [extracellular_0] <-> Pyruvate [cytosol_0] + Galactitol 1-phosphate [cytosol_0]
   Genes: unknown gene and fig|159087.6.peg.4072 and unknown genes

12. N-Acetyl-D-glucosamine transport via PEP:Pyr PTS
   Phosphoenolpyruvate [cytosol_0] + N-Acetyl-D-glucosamine [extracellular_0] <-> Pyruvate [cytosol_0] + N-Acetyl-D-glucosamine 6-phosphate [cytosol_0]
   Genes: unknown genes and fig|159087.6.peg.4072

13. arbutin transport via PEP:Pyr PTS
   Phosphoenolpyruvate [cytosol_0] + Ursin [extracellular_0] <-> Pyruvate [cytosol_0] + Arbutin-6P [cytosol_0]
   Genes: unknown genes and fig|159087.6.peg.4072

14. D-sorbitol transport via PEP:Pyr PTS
   Phosphoenolpyruvate [cytosol_0] + Sorbitol [extracellular_0] <-> Pyruvate [cytosol_0] + Sorbitol 6-phosphate [cytosol_0]
   Genes: unknown gene and fig|159087.6.peg.4072 and unknown genes

15. D-mannose transport via PEP:Pyr PTS
   Phosphoenolpyruvate [cytosol_0] + D-Mannose [extracellular_0] <-> Pyruvate [cytosol_0] + D-mannose-6-phosphate [cytosol_0]
   Genes: unknown genes and fig|159087.6.peg.4072

16. D glucose transport via PEP Pyr PTS
   D-Glucose [extracellular_0] + Phosphoenolpyruvate [cytosol_0] <-> Pyruvate [cytosol_0] + D-glucose-6-phosphate [cytosol_0]
   Genes: unknown genes and fig|159087.6.peg.4072 and unknown gene

17. trehalose transport via PEP:Pyr PTS
   Phosphoenolpyruvate [cytosol_0] + TRHL [extracellular_0] <-> Pyruvate [cytosol_0] + Trehalose 6-phosphate [cytosol_0]
   Genes: unknown gene and fig|159087.6.peg.4072 and unknown genes

18. Cadmium translocating P type ATPase, EC 3.6.3.3, 3.6.3.46, 3.A.3.-.-
   H2O [cytosol_0] + ATP [cytosol_0] + Cd2+ [cytosol_0] -> ADP [cytosol_0] + Phosphate [cytosol_0] + H+ [cytosol_0] + Cd2+ [extracellular_0]
   Genes: fig|159087.6.peg.2610 or fig|159087.6.peg.2252 or fig|159087.6.peg.1049 or fig|159087.6.peg.1839 or fig|159087.6.peg.1823 or fig|159087.6.peg.2262

19. H2Ot5
   H2O [cytosol_0] -> H2O [extracellular_0]
   Genes: unknown gene

20. Na plus glutamate symport
   L-Glutamate [extracellular_0] + Na+ [extracellular_0] <-> L-Glutamate [cytosol_0] + Na+ [cytosol_0]
   Genes: fig|159087.6.peg.2715

21. NAD(P) transhydrogenase, EC 1.6.1.1
   NADH [cytosol_0] + NADP [cytosol_0] + 2 H+ [extracellular_0] <-> NAD [cytosol_0] + NADPH [cytosol_0] + 2 H+ [cytosol_0]
   Genes: (fig|159087.6.peg.3105 or fig|159087.6.peg.1482) and unknown gene

22. chromate transport out via proton antiport, EC 2.A.51.-.-
   H+ [extracellular_0] + chromate [cytosol_0] <-> H+ [cytosol_0] + chromate [extracellular_0]
   Genes: fig|159087.6.peg.3371 or fig|159087.6.peg.3370

23. transport of (r)-3-hydroxybutanoate [extraorganism-cytosol](passive)
   (R)-3-Hydroxybutanoate [extracellular_0] <-> (R)-3-Hydroxybutanoate [cytosol_0]
   Genes: fig|159087.6.peg.461

24. Ammonia transport via diffusion
   NH3 [extracellular_0] <-> NH3 [cytosol_0]
   Genes: fig|159087.6.peg.55 or fig|159087.6.peg.3682

25. nickel transport via ABC system, EC 3.6.3.24, 7.2.2.i
   H2O [cytosol_0] + ATP [cytosol_0] + Ni2+ [extracellular_0] -> ADP [cytosol_0] + Phosphate [cytosol_0] + H+ [cytosol_0] + Ni2+ [cytosol_0]
   Genes: fig|159087.6.peg.3932

26. cytochrome oxidase bo3 (ubiquinol-8: 2.5 protons)
   0.5 O2 [cytosol_0] + 2.5 H+ [cytosol_0] + Ubiquinol-8 [cytosol_0] -> H2O [cytosol_0] + 2.5 H+ [extracellular_0] + Ubiquinone-8 [cytosol_0]
   Genes: (fig|159087.6.peg.2846 and unknown genes and fig|159087.6.peg.806)

27. zinc transport via ABC system, EC 3.A.1.15.-, 7.2.2.s
   H2O [cytosol_0] + ATP [cytosol_0] + Zn2+ [extracellular_0] -> ADP [cytosol_0] + Phosphate [cytosol_0] + Zn2+ [cytosol_0] + H+ [cytosol_0]
   Genes: unknown genes and fig|159087.6.peg.202

28. Hexadecanoate transport via proton symport
   H+ [extracellular_0] + Palmitate [extracellular_0] <-> H+ [cytosol_0] + Palmitate [cytosol_0]
   Genes: fig|159087.6.peg.1530 or fig|159087.6.peg.3800 or fig|159087.6.peg.358

29. Aspartate-H+ symport
   L-Aspartate [extracellular_0] + H+ [extracellular_0] <-> L-Aspartate [cytosol_0] + H+ [cytosol_0]
   Genes: unknown gene and fig|159087.6.peg.4170

30. formate dehydrogenase (quinone-8: 2 protons), EC 1.2.2.1
   Formate [cytosol_0] + 3 H+ [cytosol_0] + Ubiquinone-8 [cytosol_0] -> CO2 [cytosol_0] + 2 H+ [extracellular_0] + Ubiquinol-8 [cytosol_0]
   Genes: unknown gene and fig|159087.6.peg.1804 and unknown genes and fig|159087.6.peg.1805 and fig|159087.6.peg.1806

31. NADH dehydrogenase (ubiquinone-8 & 3.5 protons), EC 1.6.5.3
   NADH [cytosol_0] + 4.5 H+ [cytosol_0] + Ubiquinone-8 [cytosol_0] <-> NAD [cytosol_0] + 3.5 H+ [extracellular_0] + Ubiquinol-8 [cytosol_0]
   Genes: fig|159087.6.peg.961 and (fig|159087.6.peg.574 or fig|159087.6.peg.960 or fig|159087.6.peg.575) and fig|159087.6.peg.957 and fig|159087.6.peg.949 and fig|159087.6.peg.955 and fig|159087.6.peg.956 and fig|159087.6.peg.953 and fig|159087.6.peg.950 and fig|159087.6.peg.948 and fig|159087.6.peg.959 and fig|159087.6.peg.952 and fig|159087.6.peg.954 and fig|159087.6.peg.958 and fig|159087.6.peg.951

32. L-asparagine transport in via proton symport
   H+ [extracellular_0] + L-Asparagine [extracellular_0] <-> H+ [cytosol_0] + L-Asparagine [cytosol_0]
   Genes: fig|159087.6.peg.4170

33. K plus importing ATPase, EC 3.6.3.10, 3.6.3.12, 7.2.2.d
   H2O [cytosol_0] + ATP [cytosol_0] + K+ [extracellular_0] -> ADP [cytosol_0] + Phosphate [cytosol_0] + H+ [cytosol_0] + K+ [cytosol_0]
   Genes: fig|159087.6.peg.1083 or fig|159087.6.peg.1084 or fig|159087.6.peg.1082

34. L-lactate reversible transport via proton symport
   H+ [extracellular_0] + L-Lactate [extracellular_0] <-> H+ [cytosol_0] + L-Lactate [cytosol_0]
   Genes: fig|159087.6.peg.1747

35. Inorganic phosphate transporter, EC 2.A.20.-.-
   Phosphate [cytosol_0] + H+ [cytosol_0] -> Phosphate [extracellular_0] + H+ [extracellular_0]
   Genes: fig|159087.6.peg.689 or fig|159087.6.peg.1122

36. sulfate transporting ATPase, EC 3.6.3.25
   H2O [cytosol_0] + ATP [cytosol_0] + Sulfate [extracellular_0] -> ADP [cytosol_0] + Phosphate [cytosol_0] + Sulfate [cytosol_0] + H+ [cytosol_0]
   Genes: fig|159087.6.peg.3672 and fig|159087.6.peg.3670 and (fig|159087.6.peg.3673 or fig|159087.6.peg.2133) and fig|159087.6.peg.3671

37. sulfate transport in via proton symport, EC 2.A.53.-.-
   Sulfate [extracellular_0] + H+ [extracellular_0] <-> Sulfate [cytosol_0] + H+ [cytosol_0]
   Genes: fig|159087.6.peg.3891 or fig|159087.6.peg.578

38. ATP phosphohydrolase ferric ion transporting, EC 3.6.3.30, 7.2.2.e
   H2O [cytosol_0] + ATP [cytosol_0] + fe3 [extracellular_0] -> ADP [cytosol_0] + Phosphate [cytosol_0] + H+ [cytosol_0] + fe3 [cytosol_0]
   Genes: unknown gene

39. Proton sodium antiport
   H+ [cytosol_0] + Na+ [extracellular_0] <-> H+ [extracellular_0] + Na+ [cytosol_0]
   Genes: fig|159087.6.peg.697

40. Nitrate reductase (Menaquinol-8)
   2 H+ [cytosol_0] + Nitrate [cytosol_0] + Menaquinol 8 [cytosol_0] <-> H2O [cytosol_0] + 2 H+ [extracellular_0] + Nitrite [cytosol_0] + Menaquinone 8 [cytosol_0]
   Genes: fig|159087.6.peg.813

41. Tetradecanoate transport via proton symport
   H+ [extracellular_0] + Myristic acid [extracellular_0] <-> H+ [cytosol_0] + Myristic acid [cytosol_0]
   Genes: fig|159087.6.peg.1530 or fig|159087.6.peg.3800 or fig|159087.6.peg.358

42. cobalt transport in/out via permease (no H+)
   Co2+ [cytosol_0] <-> Co2+ [extracellular_0]
   Genes: fig|159087.6.peg.1078 or fig|159087.6.peg.3892

43. Nitrate reductase (Ubiquinol-8), EC 1.7.99.4
   2 H+ [cytosol_0] + Nitrate [cytosol_0] + Ubiquinol-8 [cytosol_0] -> H2O [cytosol_0] + 2 H+ [extracellular_0] + Nitrite [cytosol_0] + Ubiquinone-8 [cytosol_0]
   Genes: (fig|159087.6.peg.3824 or fig|159087.6.peg.1548) and (fig|159087.6.peg.1566 or fig|159087.6.peg.3492) and (fig|159087.6.peg.1549 or fig|159087.6.peg.3825) and fig|159087.6.peg.3493

44. chlorideion transport out via diffusion
   Cl- [cytosol_0] <-> Cl- [extracellular_0]
   Genes: fig|159087.6.peg.702

45. Mercury (Hg+2) ABC transporter
   H2O [cytosol_0] + ATP [cytosol_0] + Hg2+ [cytosol_0] -> ADP [cytosol_0] + Phosphate [cytosol_0] + H+ [cytosol_0] + Hg2+ [extracellular_0]
   Genes: fig|159087.6.peg.2262 or fig|159087.6.peg.2610 or fig|159087.6.peg.2252 or fig|159087.6.peg.1823 or fig|159087.6.peg.1049 or fig|159087.6.peg.1839

46. cytochrome oxidase bd (menaquinol-8: 2 protons)
   0.5 O2 [cytosol_0] + 2 H+ [cytosol_0] + Menaquinol 8 [cytosol_0] -> H2O [cytosol_0] + 2 H+ [extracellular_0] + Menaquinone 8 [cytosol_0]
   Genes: fig|159087.6.peg.806 or fig|159087.6.peg.2846

47. cytochrome-c oxidase (H+/e- = 2), EC 1.9.3.1
   0.5 O2 [cytosol_0] + 6 H+ [cytosol_0] + 2 Cytochrome c2+ [cytosol_0] <-> H2O [cytosol_0] + 4 H+ [extracellular_0] + 2 Cytochrome c3+ [cytosol_0]
   Genes: (fig|159087.6.peg.1455 or fig|159087.6.peg.1781) and fig|159087.6.peg.1451 and unknown gene and fig|159087.6.peg.1454

48. thiosulfate transport via ABC system, EC 3.6.3.25, 7.3.2.d
   H2O [cytosol_0] + ATP [cytosol_0] + H2S2O3 [extracellular_0] -> ADP [cytosol_0] + Phosphate [cytosol_0] + H+ [cytosol_0] + H2S2O3 [cytosol_0]
   Genes: (fig|159087.6.peg.2133 or fig|159087.6.peg.3673) or fig|159087.6.peg.3670

49. O2 transport via diffusion
   O2 [extracellular_0] <-> O2 [cytosol_0]
   Genes: unknown gene

50. Octadecanoate transport via proton symport
   H+ [extracellular_0] + ocdca [extracellular_0] <-> H+ [cytosol_0] + ocdca [cytosol_0]
   Genes: fig|159087.6.peg.1530 or fig|159087.6.peg.3800 or fig|159087.6.peg.358

51. Maltose permease MAL31, EC 2.A.56.-.-
   H+ [extracellular_0] + L-Malate [extracellular_0] <-> H+ [cytosol_0] + L-Malate [cytosol_0]
   Genes: fig|159087.6.peg.4170 or fig|159087.6.peg.485

52. L lysine transport out via proton antiport reversible
   L-Lysine [cytosol_0] + H+ [extracellular_0] <-> L-Lysine [extracellular_0] + H+ [cytosol_0]
   Genes: fig|159087.6.peg.311

53. CO2 transporter via diffusion
   CO2 [extracellular_0] <-> CO2 [cytosol_0]
   Genes: unknown gene

54. Dinucleoside transport (dATP)
   dATP [extracellular_0] -> dATP [cytosol_0]
   Genes: unknown gene

55. Gly-Try ABC transporters, EC 3.A.1.5.-
   H2O [cytosol_0] + Gly-Tyr [extracellular_0] + ATP [cytosol_0] -> H+ [cytosol_0] + Gly-Tyr [cytosol_0] + Phosphate [cytosol_0] + ADP [cytosol_0]
   Genes: unknown gene

56. Trimetaphosphate transport in via proton symport
   Thiamine phosphate [extracellular_0] + H+ [extracellular_0] -> H+ [cytosol_0] + Thiamine phosphate [cytosol_0]
   Genes: unknown gene

57. calcium transport in/out via proton antiporter, EC 2.A.19.-.-
   Ca2+ [extracellular_0] + H+ [cytosol_0] -> H+ [extracellular_0] + Ca2+ [cytosol_0]
   Genes: unknown gene

58. Nicotinate transport Plasma membrane
   Niacin [cytosol_0] -> Niacin [extracellular_0]
   Genes: unknown gene

59. Heme transport via ABC system
   ATP [cytosol_0] + Heme [extracellular_0] + H2O [cytosol_0] -> ADP [cytosol_0] + Phosphate [cytosol_0] + H+ [cytosol_0] + Heme [cytosol_0]
   Genes: unknown gene

60. Nucleoside transport (GTP)
   GTP [extracellular_0] -> GTP [cytosol_0]
   Genes: unknown gene

61. manganese transport in via proton symport, EC 2.A.55.-.-
   H+ [extracellular_0] + Mn2+ [extracellular_0] -> H+ [cytosol_0] + Mn2+ [cytosol_0]
   Genes: unknown gene

62. spermidine transport via ABC system, EC 3.6.3.31
   H2O [cytosol_0] + Spermidine [extracellular_0] + ATP [cytosol_0] -> Spermidine [cytosol_0] + H+ [cytosol_0] + ADP [cytosol_0] + Phosphate [cytosol_0]
   Genes: unknown gene

63. Dinucleoside transport (dGTP)
   dGTP [extracellular_0] -> dGTP [cytosol_0]
   Genes: unknown gene

64. oxidized glutathione irreversible uniport
   Oxidized glutathione [extracellular_0] -> Oxidized glutathione [cytosol_0]
   Genes: unknown gene

65. Gly-Phe ABC transporters, EC 3.A.1.5.-
   H2O [cytosol_0] + ATP [cytosol_0] + Gly-Phe [extracellular_0] -> H+ [cytosol_0] + Gly-Phe [cytosol_0] + ADP [cytosol_0] + Phosphate [cytosol_0]
   Genes: unknown gene

66. Menaquinone transport
   Menaquinone 7 [extracellular_0] -> Menaquinone 7 [cytosol_0]
   Genes: unknown gene

67. Branched chain amino acid:H+ symporter (Isoleucine)
   H+ [extracellular_0] + L-Isoleucine [extracellular_0] -> H+ [cytosol_0] + L-Isoleucine [cytosol_0]
   Genes: unknown gene

68. Copper transport via ABC system
   H2O [cytosol_0] + ATP [cytosol_0] + Cu2+ [extracellular_0] -> ADP [cytosol_0] + Phosphate [cytosol_0] + Cu2+ [cytosol_0] + H+ [cytosol_0]
   Genes: fig|159087.6.peg.2262 or fig|159087.6.peg.718 or fig|159087.6.peg.2610 or fig|159087.6.peg.2252 or fig|159087.6.peg.1823 or fig|159087.6.peg.1049 or fig|159087.6.peg.1839

69. Copper transporting ATPase, EC 3.6.3.-, 3.6.3.4, 3.A.3.-.-
   H2O [cytosol_0] + ATP [cytosol_0] + Cu2+ [cytosol_0] -> ADP [cytosol_0] + Phosphate [cytosol_0] + Cu2+ [extracellular_0] + H+ [cytosol_0]
   Genes: fig|159087.6.peg.1049 or fig|159087.6.peg.1839 or fig|159087.6.peg.1823 or fig|159087.6.peg.2252 or fig|159087.6.peg.2610 or fig|159087.6.peg.718 or fig|159087.6.peg.2262

70. Mg2 plus importing ATPase, EC 3.6.3.2, 7.2.2.m
   H2O [cytosol_0] + ATP [cytosol_0] + Mg [extracellular_0] -> ADP [cytosol_0] + Phosphate [cytosol_0] + H+ [cytosol_0] + Mg [cytosol_0]
   Genes: unknown gene

71. magnesium transport in/out via permease (no H+), EC 1.A.35.-.-
   Mg [cytosol_0] <-> Mg [extracellular_0]
   Genes: fig|159087.6.peg.1078 or fig|159087.6.peg.3892

Genes: fig|159087.6.peg.3376, fig|159087.6.peg.2972, fig|159087.6.peg.3558, fig|159087.6.peg.4170, fig|159087.6.peg.485, fig|159087.6.peg.2262, fig|159087.6.peg.2252, fig|159087.6.peg.2610, fig|159087.6.peg.1823, fig|159087.6.peg.1049, fig|159087.6.peg.1839, fig|159087.6.peg.1122, fig|159087.6.peg.689, fig|159087.6.peg.4072, fig|159087.6.peg.2715, fig|159087.6.peg.718, fig|159087.6.peg.3105, fig|159087.6.peg.1482, fig|159087.6.peg.3371, fig|159087.6.peg.3370, fig|159087.6.peg.461, fig|159087.6.peg.55, fig|159087.6.peg.3682, fig|159087.6.peg.3932, fig|159087.6.peg.2846, fig|159087.6.peg.806, fig|159087.6.peg.202, fig|159087.6.peg.1530, fig|159087.6.peg.3800, fig|159087.6.peg.358, fig|159087.6.peg.1804, fig|159087.6.peg.1805, fig|159087.6.peg.1806, fig|159087.6.peg.961, fig|159087.6.peg.574, fig|159087.6.peg.960, fig|159087.6.peg.575, fig|159087.6.peg.957, fig|159087.6.peg.949, fig|159087.6.peg.955, fig|159087.6.peg.956, fig|159087.6.peg.953, fig|159087.6.peg.950, fig|159087.6.peg.948, fig|159087.6.peg.959, fig|159087.6.peg.952, fig|159087.6.peg.954, fig|159087.6.peg.958, fig|159087.6.peg.951, fig|159087.6.peg.1083, fig|159087.6.peg.1084, fig|159087.6.peg.1082, fig|159087.6.peg.1747, fig|159087.6.peg.3672, fig|159087.6.peg.3670, fig|159087.6.peg.3673, fig|159087.6.peg.2133, fig|159087.6.peg.3671, fig|159087.6.peg.697, fig|159087.6.peg.813, fig|159087.6.peg.1078, fig|159087.6.peg.3892, fig|159087.6.peg.3824, fig|159087.6.peg.1548, fig|159087.6.peg.1566, fig|159087.6.peg.3492, fig|159087.6.peg.1549, fig|159087.6.peg.3825, fig|159087.6.peg.3493, fig|159087.6.peg.702, fig|159087.6.peg.3891, fig|159087.6.peg.578, fig|159087.6.peg.1455, fig|159087.6.peg.1781, fig|159087.6.peg.1451, fig|159087.6.peg.1454, fig|159087.6.peg.311